Pyrimidine synthesis in Bacillus atrophaeus UCMB 5137
Subsystem of AGORA2 Bacillus atrophaeus UCMB 5137, a genome-scale metabolic model of Bacillus atrophaeus UCMB 5137, version 2.01. It holds 23 reactions and 31 genes.

1. Carbamoyl-Phosphate Synthase (Glutamine-Hydrolysing), EC 6.3.5.5
   2 ATP + L-glutamine + H2O + Bicarbonate => 2 ADP + Carbamoyl phosphate + L-glutamate + 2 H+ + phosphate  (cytosol)
   Genes: (D068_RS03780 or D068_RS05980) and (D068_RS03785 or D068_RS05985)

2. aspartate carbamoyltransferase, EC 2.1.3.2
   L-aspartate + Carbamoyl phosphate => N-Carbamoyl-L-aspartate + H+ + phosphate  (cytosol)
   Genes: WP_010788552.1 or D068_RS05970

3. Dihydroorotase, EC 3.5.2.3
   (S)-dihydroorotate + H2O <=> N-Carbamoyl-L-aspartate + H+  (cytosol)
   Genes: (D068_RS05975 or WP_010788553.1) or (WP_010790424.1 or D068_RS18505)

4. CTP Synthase (Glutamine), EC 6.3.4.2
   ATP + L-glutamine + H2O + UTP => ADP + CTP + L-glutamate + 2 H+ + phosphate  (cytosol)
   Genes: D068_RS17405 or (WP_010789480.1 or D068_RS12955)

5. dihydoorotic acid dehydrogenase (quinone8), EC 1.3.5.2
   (S)-dihydroorotate + Ubiquinone-8 => Orotate + Ubiquinol-8  (cytosol)
   Genes: (D068_RS05990 or WP_010788556.1) and D068_RS05995

6. Orotidine-5-phosphate pyrophosphate phosphoribosyltransferase, EC 2.4.2.10
   Orotate + 5-Phospho-alpha-D-ribose 1-diphosphate => Orotidine 5-phosphate + Diphosphate  (cytosol)
   Genes: (WP_010788559.1 or D068_RS06005) or (D068_RS01245 or WP_010787834.1)

7. Orotidine-5-Phosphate Decarboxylase, EC 4.1.1.23
   H+ + Orotidine 5-phosphate => CO2 + UMP  (cytosol)
   Genes: D068_RS06000 or WP_010788558.1

8. dihydroorotic acid (menaquinone-8), EC 1.3.5.2
   (S)-dihydroorotate + Menaquinone 8 => Menaquinol 8 + Orotate  (cytosol)
   Genes: D068_RS05995 and (WP_010788556.1 or D068_RS05990)

9. Uridine Kinase (ATP:Uridine), EC 2.7.1.213, 2.7.1.48
   ATP + Uridine => ADP + H+ + UMP  (cytosol)
   Genes: D068_RS14015 or udk

10. cytidine kinase (dCTP:Cytidine), EC 2.7.1.48
   Cytidine + dCTP => CMP + dCDP + H+  (cytosol)
   Genes: D068_RS14015

11. cytidine kinase (dUTP:Cytidine), EC 2.7.1.48
   Cytidine + dUTP => CMP + dUDP + H+  (cytosol)
   Genes: D068_RS14015

12. cytidine kinase (dATP:Cytidine), EC 2.7.1.48
   Cytidine + dATP => CMP + dADP + H+  (cytosol)
   Genes: D068_RS14015

13. cytidine kinase (dGTP:Cytidine), EC 2.7.1.48
   Cytidine + dGTP => CMP + dGDP + H+  (cytosol)
   Genes: D068_RS14015

14. cytidine kinase (dTTP:Cytidine), EC 2.7.1.48
   Cytidine + dTTP => CMP + dTDP + H+  (cytosol)
   Genes: D068_RS14015

15. uridine kinase (GTP:Uridine), EC 2.7.1.48
   GTP + Uridine => GDP + H+ + UMP  (cytosol)
   Genes: D068_RS14015 or udk

16. uridine kinase (ITP:Uridine), EC 2.7.1.48
   ITP(3-) + Uridine => H+ + IDP(3-) + UMP  (cytosol)
   Genes: D068_RS14015 or udk

17. uridine kinase (UTP:Uridine), EC 2.7.1.48
   Uridine + UTP => H+ + UDP + UMP  (cytosol)
   Genes: D068_RS14015

18. uridine kinase (dCTP:Uridine), EC 2.7.1.48
   dCTP + Uridine => dCDP + H+ + UMP  (cytosol)
   Genes: D068_RS14015

19. uridine kinase (dUTP:Uridine), EC 2.7.1.48
   dUTP + Uridine => dUDP + H+ + UMP  (cytosol)
   Genes: D068_RS14015

20. uridine kinase (dATP:Uridine), EC 2.7.1.48
   dATP + Uridine => dADP + H+ + UMP  (cytosol)
   Genes: D068_RS14015

21. uridine kinase (dGTP:Uridine), EC 2.7.1.48
   dGTP + Uridine => dGDP + H+ + UMP  (cytosol)
   Genes: D068_RS14015

22. uridine kinase (dTTP:Uridine), EC 2.7.1.48
   dTTP + Uridine => dTDP + H+ + UMP  (cytosol)
   Genes: D068_RS14015

23. yUMP synthetase, EC 4.2.1.70
   alpha-D-Ribose 5-phosphate + uracil <=> H2O + Pseudouridine 5-phosphate  (cytosol)
   Genes: (D068_RS06555 and D068_RS19785) or ((AAHT65_RS15160 or D068_RS05955) and D068_RS12615 and unknown genes and (rluB or D068_RS09160))